Genome-scale model of Yarrowia lipolytica W29 (yhong075-sketch/iyali26_gem): Oxidative phosphorylation
Organism: Yarrowia lipolytica
12 reactions and 73 genes.

1. inorganic diphosphatase, EC 3.6.1.1
   H2O + diphosphate → 2 phosphate  (cytoplasm)
   Genes: YALI1_C16485g [YALI1C16485g] or COBRAProtein444 [YALI1F18105g]
   Rhea 24576, 24577; KEGG R00004; MetaNetX MNXR145285

2. inorganic diphosphatase, EC 3.6.1.1
   H2O + diphosphate → 2 phosphate  (mitochondria)
   Genes: YALI1_C16485g [YALI1C16485g] or COBRAProtein444 [YALI1F18105g]
   Rhea 24576, 24577; KEGG R00004; MetaNetX MNXR145285

3. NADH:ubiquinone oxidoreductase, EC 1.6.5.9
   NADH + ubiquinone-9 → NAD + ubiquinol-9  (mitochondria)
   Genes: NDH2 [YALI1F32476g]
   KEGG R02163; MetaNetX MNXR143480 Closed in the default model.

4. FAD:ubiquinone oxidoreductase, EC 1.3.8.6
   ubiquinone-9 + FADH2 → ubiquinol-9 + FAD  (mitochondria)
   Genes: COBRAProtein984 [YALI1F31153g]

5. NADH:ubiquinone oxidoreductase, EC 1.6.5.9, 1.6.99.3, 7.1.1.2
   NADH + ubiquinone-9 → NAD + ubiquinol-9  (mitochondria)
   Genes: COBRAProtein508 [YALI1A21711g] and COBRAProtein509 [YALI1B00908g] and YALI1_B19507g [YALI1B19507g] and YALI1_B26679g [YALI1B26679g] and YALI1_C04281g [YALI1C04281g] and COBRAProtein513 [YALI1D00766g] and YALI1_D06302g [YALI1D06302g] and YALI1_D07089g [YALI1D07089g] and YALI1_D09203g [YALI1D09203g] and YALI1_D18037g [YALI1D18037g] and YALI1_D24109g [YALI1D24109g] and COBRAProtein518 [YALI1D32550g] and COBRAProtein520 [YALI1E27218g] and COBRAProtein521 [YALI1E37603g] and YALI1_F01456g [YALI1F01456g] and COBRAProtein523 [YALI1F03371g] and YALI1_F09003g [YALI1F09003g] and YALI1_F22993g [YALI1F22993g] and COBRAProtein526 [YALI1F24343g] and COBRAProtein528 [YALI1M00056g] and COBRAProtein529 [YALI1M00064g] and COBRAProtein530 [YALI1M00296g] and COBRAProtein531 [YALI1M00335g] and COBRAProtein532 [YALI1M00338r] and COBRAProtein533 [YALI1M00458g] and COBRAProtein534 [YALIfMp29] and COBRAProtein519 [YALI1E06573g] and NDH2 [YALI1F32476g]
   KEGG R02163; MetaNetX MNXR143480

6. ATP synthase, EC 3.6.3.14, 7.1.2.2
   4 H+_p+1 [cytoplasm] + phosphate [mitochondria] + ADP [mitochondria] → H2O [mitochondria] + 4 H+_p+1 [mitochondria] + ATP [mitochondria]
   Genes: (COBRAProtein192 [YALI1M00260g] and COBRAProtein193 [YALI1M00267g] and COBRAProtein194 [YALI1M00318g] and COBRAProtein205 [YALI1F04433g] and COBRAProtein204 [YALI1F04110g] and COBRAProtein202 [YALI1D27826g] and COBRAProtein200 [YALI1D15734g] and COBRAProtein199 [YALI1D14639g] and COBRAProtein196 [YALI1B08885g] and COBRAProtein206 [YALI1F07384g] and COBRAProtein195 [YALI1B05364g] and COBRAProtein201 [YALI0D17490g] and COBRAProtein207 [YALI1F26967g] and COBRAProtein203 [YALI1E38131g]) or COBRAProtein198 [YALI1B28025g] or COBRAProtein197 [YALI1B15733g]
   MetaNetX MNXR153058

7. ferrocytochrome-c:hydrogen-peroxide oxidoreductase, EC 1.11.1.5
   2 ferrocytochrome c + hydrogen peroxide + 2 H+_p+1 → 2 ferricytochrome c + 2 H2O  (mitochondria)
   Genes: COBRAProtein2 [YALI1D11769g] and COBRAProtein312 [YALI1F27211g]
   KEGG R00017; MetaNetX MNXR151653

8. ubiquinol-9:cytochrome-c reductase (complex III), EC 7.1.1.8
   2 ferricytochrome c [mitochondria] + 1.5 H+_p+1 [mitochondria] + ubiquinol-9 [mitochondria] → 2 ferrocytochrome c [mitochondria] + 1.5 H+_p+1 [cytoplasm] + ubiquinone-9 [mitochondria]
   Genes: COBRAProtein324 [YALI1M00390g] and YALI1_A14736g [YALI1A14736g] and COBRAProtein330 [YALI1E40361g] and YALI1_A03322g [YALI1A03322g] and YALI1_F32010g [YALI1F32010g] and YALI1_B02487g [YALI1B02487g] and YALI1_C17100g [YALI1C17100g] and YALI1_F02758g [YALI1F02758g] and YALI1_A17570g [YALI1A17570g] and COBRAProtein332 [YALI1F12013g] and COBRAProtein2 [YALI1D11769g]

9. NADH dehydrogenase, cytosolic/mitochondrial, EC 1.6.5.9
   H+_p+1 [cytoplasm] + NADH [cytoplasm] + ubiquinone-9 [mitochondria] → NAD [cytoplasm] + ubiquinol-9 [mitochondria]
   Genes: NDH2 [YALI1F32476g]

10. ferrocytochrome-c:oxygen oxidoreductase, EC 1.9.3.1, 1.7.2.1
   4 ferrocytochrome c [mitochondria] + 6 H+_p+1 [mitochondria] + oxygen [mitochondria] → 4 ferricytochrome c [mitochondria] + 2 H+_p+1 [cytoplasm] + 2 H2O [mitochondria]
   Genes: YALI1_D23237g [YALI1D23237g] and COBRAProtein314 [YALI1M00325g] and COBRAProtein313 [YALI1M00277g] and COBRAProtein323 [YALI0F04114g] and YALI1_E23635g [YALI1E23635g] and YALI1_F04455g [YALI1F04455g] and COBRAProtein316 [YALI1E12730g] and YALI1_E19902g [YALI1E19902g] and YALI1_F06236g [YALI1F06236g] and COBRAProtein317 [YALI1E15606g] and COBRAProtein2 [YALI1D11769g] and YALI1_F05089g [YALI1F05089g]
   MetaNetX MNXR151780

11. Ferrocytochrome-c:oxygen oxidoreductase, EC 1.7.2.1, 1.9.3.1
   4 ferrocytochrome c + oxygen + 4 H+_p+1 → 4 ferricytochrome c + 2 H2O  (mitochondria)
   Genes: COBRAProtein1048 [YALI1M00131g] and cox1-i7 [YalifMp05] and cox1-i5 [YalifMp06]
   MetaNetX MNXR151780

12. NADH dehydrogenase (complex I), EC 1.6.5.3
   5 H+_p+1 [mitochondria] + NADH [mitochondria] + ubiquinone-9 [mitochondria] → 4 H+_p+1 [cytoplasm] + NAD [mitochondria] + ubiquinol-9 [mitochondria]